One subsystem of AGORA2 Staphylococcus aureus KT Y21, a genome-scale metabolic model of Staphylococcus aureus KT Y21, version 2.01: 20 reactions and 19 genes.

1. Deoxyribokinase, EC 2.7.1.15
   ATP + 2-deoxy-D-ribose => 2-deoxy-D-ribose 5-phosphate(2-) + ADP + proton  (cytosol)
   Genes: C428_RS08465

2. 2-Deoxy-D-ribose-5-phosphate acetaldehyde-lyase, EC 4.1.2.4
   2-deoxy-D-ribose 5-phosphate(2-) <=> Acetaldehyde + Glyceraldehyde 3-phosphate  (cytosol)
   Genes: C428_RS09080 or C428_RS15830

3. Transaldolase, EC 2.2.1.2
   Glyceraldehyde 3-phosphate + Sedoheptulose 7-phosphate <=> D-Erythrose 4-phosphate + D-Fructose 6-phosphate  (cytosol)
   Genes: 1231382.3.2546_41.peg

4. Sedoheptulose 1,7-bisphosphate D-glyceraldehyde-3-phosphate-lyase, EC 4.1.2.13
   Sedoheptulose 1,7-bisphosphate <=> Dihydroxyacetone phosphate + D-Erythrose 4-phosphate  (cytosol)
   Genes: C428_RS15885 or C428_RS04010

5. Transketolase, EC 2.2.1.1
   D-Erythrose 4-phosphate + D-xylulose 5-phosphate(2-) <=> D-Fructose 6-phosphate + Glyceraldehyde 3-phosphate  (cytosol)
   Genes: 1231382.3.656_42.peg

6. Transketolase, EC 2.2.1.1
   alpha-D-Ribose 5-phosphate + D-xylulose 5-phosphate(2-) <=> Glyceraldehyde 3-phosphate + Sedoheptulose 7-phosphate  (cytosol)
   Genes: 1231382.3.656_42.peg

7. ATPSedoheptulose 7-phosphate 1-phosphotransferase, EC 2.7.1.11
   ATP + Sedoheptulose 7-phosphate => ADP + proton + Sedoheptulose 1,7-bisphosphate  (cytosol)
   Genes: C428_RS06230

8. 2-Deoxy-D-Ribose 1-Phosphate 1, 5-Phosphomutase Ec:5.4.2.7
   2-Deoxy-D-ribose 1-phosphate <=> 2-deoxy-D-ribose 5-phosphate(2-)  (cytosol)
   Genes: C428_RS09075

9. glucose 6-phosphate dehydrogenase
   D-Glucose 6-phosphate + Nicotinamide adenine dinucleotide phosphate => 6-phospho-D-glucono-1,5-lactone + proton + Nicotinamide adenine dinucleotide phosphate - reduced  (cytosol)
   Genes: C428_RS05215

10. 6-Phosphogluconolactonase, EC 3.1.1.31
   6-phospho-D-glucono-1,5-lactone + Water => 6-Phospho-D-gluconate + proton  (cytosol)
   Genes: 1231382.3.1947_32.peg

11. Phosphogluconate Dehydrogenase, EC 1.1.1.351, 1.1.1.44
   6-Phospho-D-gluconate + Nicotinamide adenine dinucleotide phosphate => Carbon dioxide + Nicotinamide adenine dinucleotide phosphate - reduced + D-ribulose 5-phosphate(2-)  (cytosol)
   Genes: 1231382.3.265_18.peg

12. Ribulose 5-Phosphate 3-Epimerase, EC 5.1.3.1
   D-ribulose 5-phosphate(2-) <=> D-xylulose 5-phosphate(2-)  (cytosol)
   Genes: C428_RS10205

13. Ribose-5-Phosphate Isomerase, EC 5.3.1.6
   alpha-D-Ribose 5-phosphate <=> D-ribulose 5-phosphate(2-)  (cytosol)
   Genes: C428_RS05775

14. gluconokinase, EC 2.7.1.12
   ATP + D-gluconate => 6-Phospho-D-gluconate + ADP + proton  (cytosol)
   Genes: C428_RS13115

15. Phosphopentomutase, EC 5.4.2.-, 5.4.2.2, 5.4.2.7
   alpha-D-Ribose 1-phosphate <=> alpha-D-Ribose 5-phosphate  (cytosol)
   Genes: C428_RS09075

16. Phosphoribosylpyrophosphate Synthetase, EC 2.7.6.1
   ATP + alpha-D-Ribose 5-phosphate <=> AMP + proton + 5-Phospho-alpha-D-ribose 1-diphosphate  (cytosol)
   Genes: C428_RS16230

17. Ribokinase, EC 2.7.1.15
   ATP + D-ribose => ADP + proton + alpha-D-Ribose 5-phosphate  (cytosol)
   Genes: C428_RS08465

18. D-Ribulokinase, EC 2.7.1.47
   ATP + D-ribulose => ADP + proton + D-ribulose 5-phosphate(2-)  (cytosol)
   Genes: C428_RS09905

19. L-ribulokinase (L-ribulose), EC 2.7.1.16
   ATP + L-Ribulose => ADP + proton + L-Ribulose 5-phosphate  (cytosol)
   Genes: C428_RS09905

20. Xylitol Dehydrogenase (D-Xyulose-Forming), EC 1.1.1.9
   Nicotinamide adenine dinucleotide + xylitol <=> proton + Nicotinamide adenine dinucleotide - reduced + D-xylulose  (cytosol)
   Genes: C428_RS08530 or C428_RS08550

Subsystem: Pentose phosphate pathway